One subsystem of AGORA2 Streptococcus parasanguinis ATCC 15912, a genome-scale metabolic model of Streptococcus parasanguinis ATCC 15912, version 2.01: 11 reactions and 14 genes.

1. aspartate kinase, irreversible
   L-aspartate + ATP → 4-Phospho-L-aspartate + ADP  (cytosol)
   Genes: 760570.3.1479.peg

2. aspartate-semialdehyde dehydrogenase, EC 1.2.1.11
   L-Aspartate 4-semialdehyde + Nicotinamide adenine dinucleotide phosphate + hydrogenphosphate ⇌ 4-Phospho-L-aspartate + proton + Nicotinamide adenine dinucleotide phosphate - reduced  (cytosol)
   Genes: 760570.3.815_2.peg
   MetaNetX MNXR832

3. choline dehydrogenase, EC 1.1.1.-, 1.1.1.1
   Choline + Nicotinamide adenine dinucleotide → betaine aldehyde + proton + Nicotinamide adenine dinucleotide - reduced  (cytosol)
   Genes: HMPREF0833_RS07630 or HMPREF0833_RS04980 or HMPREF0833_RS05755 or adhP or adhE
   Rhea 33054; KEGG R08557; MetaNetX MNXR96697

4. glycine cleavage complex, EC 2.1.2.10
   S-Aminomethyldihydrolipoylprotein + 5,6,7,8-Tetrahydrofolate → Dihydrolipolprotein + 5,10-Methylenetetrahydrofolate + Ammonium  (cytosol)
   Genes: purN or purN
   MetaNetX MNXR82977

5. Glycine Hydroxymethyltransferase, Reversible, EC 2.1.2.1
   L-serine + 5,6,7,8-Tetrahydrofolate ⇌ Glycine + Water + 5,10-Methylenetetrahydrofolate  (cytosol)
   Genes: 760570.3.851.peg
   Rhea 15484; KEGG R00945; MetaNetX MNXR100142

6. homoserine dehydrogenase (NADH), EC 1.1.1.3
   L-homoserine + Nicotinamide adenine dinucleotide ⇌ L-Aspartate 4-semialdehyde + proton + Nicotinamide adenine dinucleotide - reduced  (cytosol)
   Genes: 760570.3.636.peg
   MetaNetX MNXR3044

7. homoserine dehydrogenase (NADPH), EC 1.1.1.3
   L-homoserine + Nicotinamide adenine dinucleotide phosphate ⇌ L-Aspartate 4-semialdehyde + proton + Nicotinamide adenine dinucleotide phosphate - reduced  (cytosol)
   Genes: 760570.3.636.peg
   MetaNetX MNXR3045

8. homoserine kinase, EC 2.7.1.39
   ATP + L-homoserine → ADP + proton + O-phosphonato-L-homoserine(2-)  (cytosol)
   Genes: 760570.3.637_6.peg
   Rhea 13988; KEGG R01771; MetaNetX MNXR100737

9. Threonine Synthase, EC 4.2.3.1
   Water + O-phosphonato-L-homoserine(2-) → hydrogenphosphate + L-threonine  (cytosol)
   Genes: 760570.3.46.peg
   KEGG R01466; MetaNetX MNXR104846

10. L-Threonine Deaminase, EC 4.3.1.19
   L-threonine → 2-Oxobutanoate + Ammonium  (cytosol)
   Genes: 760570.3.1771_1.peg
   KEGG R00996; MetaNetX MNXR104714

11. Phosphoserine Phosphatase (L-Serine), EC 3.1.3.3
   Water + O-Phospho-L-serine → hydrogenphosphate + L-serine  (cytosol)
   Genes: 760570.3.455_4.peg
   Rhea 21211; KEGG R00582; MetaNetX MNXR103260

Subsystem: Glycine, serine, alanine, and threonine metabolism